Microbial metabolism in diverse environments - Escherichia coli O17:K52:H18 UMN026 (ExPEC) (part 1 of 2)
KEGG pathway eum01120
Organism: Escherichia coli O17:K52:H18 UMN026 (ExPEC) (Prokaryotes > Bacteria > Enterobacteria > Escherichia)
Genes are placed on KEGG's reference pathway by orthology. The organism may not use every step.
Class: Pathway map

Pentose phosphate pathway (Pentose phosphate cycle) (module M00004, complete in this genome):
1. beta-D-Glucose 6-phosphate <=> D-Glucono-1,5-lactone 6-phosphate. beta-D-Glucose 6-phosphate + NADP+ <=> D-Glucono-1,5-lactone 6-phosphate + NADPH + H+ (R02736, EC 1.1.1.363, 1.1.1.49). Catalysed by glucose-6-phosphate 1-dehydrogenase: zwf (ECUMN_2149). Alternatively: beta-D-Glucose 6-phosphate + NAD+ <=> D-Glucono-1,5-lactone 6-phosphate + NADH + H+ (R10907, EC 1.1.1.363). Catalysed by glucose-6-phosphate 1-dehydrogenase: zwf.
2. D-Glucono-1,5-lactone 6-phosphate <=> 6-Phospho-D-gluconate. D-Glucono-1,5-lactone 6-phosphate + H2O <=> 6-Phospho-D-gluconate (R02035, EC 3.1.1.31). Catalysed by 6-phosphogluconolactonase: pgl (ECUMN_0852).
3. 6-Phospho-D-gluconate <=> D-Ribulose 5-phosphate. 6-Phospho-D-gluconate + NADP+ <=> D-Ribulose 5-phosphate + CO2 + NADPH + H+ (R01528, EC 1.1.1.44). Catalysed by 6-phosphogluconate dehydrogenase: gnd (ECUMN_2371). Alternatively: 6-Phospho-D-gluconate + NAD+ <=> D-Ribulose 5-phosphate + CO2 + NADH + H+ (R10221, EC 1.1.1.343). Catalysed by 6-phosphogluconate dehydrogenase: gnd.
4. D-Ribulose 5-phosphate <=> D-Xylulose 5-phosphate (R01529, EC 5.1.3.1). Catalysed by ribulose-phosphate 3-epimerase: rpe (ECUMN_3844).
5. From the product of step 3: D-Ribulose 5-phosphate <=> D-Ribose 5-phosphate. D-Ribose 5-phosphate <=> D-Ribulose 5-phosphate (R01056, EC 5.3.1.6). Catalysed by ribose 5-phosphate isomerase A: rpiA (ECUMN_3255); ribose 5-phosphate isomerase B: ECUMN_4621.
6. D-Ribose 5-phosphate + D-Xylulose 5-phosphate <=> Sedoheptulose 7-phosphate + D-Glyceraldehyde 3-phosphate. Sedoheptulose 7-phosphate + D-Glyceraldehyde 3-phosphate <=> D-Ribose 5-phosphate + D-Xylulose 5-phosphate (R01641, EC 2.2.1.1). Catalysed by transketolase: tktB (ECUMN_2777), tktA (ECUMN_3285).
7. Sedoheptulose 7-phosphate + D-Glyceraldehyde 3-phosphate <=> D-Erythrose 4-phosphate + D-Fructose 6-phosphate (R08575, EC 2.2.1.2). Catalysed by transaldolase: talB (ECUMN_0009), talA (ECUMN_2776).
8. D-Erythrose 4-phosphate + D-Xylulose 5-phosphate <=> D-Fructose 6-phosphate + D-Glyceraldehyde 3-phosphate. D-Fructose 6-phosphate + D-Glyceraldehyde 3-phosphate <=> D-Erythrose 4-phosphate + D-Xylulose 5-phosphate (R01067, EC 2.2.1.1). Catalysed by transketolase: tktB, tktA.
9. D-Fructose 6-phosphate <=> alpha-D-Glucose 6-phosphate. alpha-D-Glucose 6-phosphate <=> D-Fructose 6-phosphate (R13199, EC 5.3.1.9). Catalysed by glucose-6-phosphate isomerase: pgi (ECUMN_4558); glucose-6-phosphate isomerase, archaeal: ECUMN_2965.
10. alpha-D-Glucose 6-phosphate <=> beta-D-Glucose 6-phosphate (R02739, EC 5.1.3.15, 5.3.1.9). Catalysed by glucose-6-phosphate 1-epimerase: yeaD (ECUMN_2069); glucose-6-phosphate isomerase: pgi; glucose-6-phosphate isomerase, archaeal: ECUMN_2965.

Trans-cinnamate degradation, trans-cinnamate => acetyl-CoA (module M00545, complete in this genome):
1. trans-Cinnamate <=> cis-3-(3-Carboxyethenyl)-3,5-cyclohexadiene-1,2-diol. trans-Cinnamate + Oxygen + NADH + H+ <=> cis-3-(3-Carboxyethenyl)-3,5-cyclohexadiene-1,2-diol + NAD+ (R06783, EC 1.14.12.19). Catalysed by 3-phenylpropionate/trans-cinnamate dioxygenase ferredoxin reductase component: hcaD (ECUMN_2862); 3-phenylpropionate/trans-cinnamate dioxygenase subunit alpha: hcaE (ECUMN_2858); 3-phenylpropionate/trans-cinnamate dioxygenase subunit beta: hcaF (ECUMN_2859); 3-phenylpropionate/trans-cinnamate dioxygenase ferredoxin component: hcaC (ECUMN_2860).
2. cis-3-(3-Carboxyethenyl)-3,5-cyclohexadiene-1,2-diol <=> trans-2,3-Dihydroxycinnamate. cis-3-(3-Carboxyethenyl)-3,5-cyclohexadiene-1,2-diol + NAD+ <=> trans-2,3-Dihydroxycinnamate + NADH + H+ (R06785, EC 1.3.1.87). Catalysed by 2,3-dihydroxy-2,3-dihydrophenylpropionate dehydrogenase: hcaB (ECUMN_2861).
3. From the substrate of step 1: trans-Cinnamate => trans-3-Hydroxycinnamate. Reaction R06781. No gene is listed for this step.
4. trans-3-Hydroxycinnamate <=> trans-2,3-Dihydroxycinnamate. trans-3-Hydroxycinnamate + Oxygen + NADH + H+ <=> trans-2,3-Dihydroxycinnamate + H2O + NAD+ (R06787, EC 1.14.13.127). Catalysed by 3-(3-hydroxy-phenyl)propionate hydroxylase: mhpA (ECUMN_0390).
5. trans-2,3-Dihydroxycinnamate <=> 2-Hydroxy-6-ketononatrienedioate. trans-2,3-Dihydroxycinnamate + Oxygen <=> 2-Hydroxy-6-ketononatrienedioate (R06788, EC 1.13.11.16). Catalysed by 2,3-dihydroxyphenylpropionate 1,2-dioxygenase: mhpB (ECUMN_0391).
6. 2-Hydroxy-6-ketononatrienedioate <=> 2-Hydroxy-2,4-pentadienoate. 2-Hydroxy-6-ketononatrienedioate + H2O <=> 2-Hydroxy-2,4-pentadienoate + Fumarate (R06789, EC 3.7.1.14). Catalysed by 2-hydroxy-6-oxonona-2,4-dienedioate hydrolase: mhpC (ECUMN_0392).
7. 2-Hydroxy-2,4-pentadienoate <=> 4-Hydroxy-2-oxopentanoate. 2-Hydroxy-2,4-pentadienoate + H2O <=> 4-Hydroxy-2-oxopentanoate (R02601, EC 4.2.1.80). Catalysed by 2-keto-4-pentenoate hydratase: mhpD (ECUMN_0393).
8. 4-Hydroxy-2-oxopentanoate <=> Acetaldehyde. Acetaldehyde + Pyruvate <=> 4-Hydroxy-2-oxopentanoate (R00750, EC 4.1.3.39). Catalysed by 4-hydroxy 2-oxovalerate aldolase: mhpE (ECUMN_0395).
9. Acetaldehyde <=> Acetyl-CoA. Acetaldehyde + CoA + NAD+ <=> Acetyl-CoA + NADH + H+ (R00228, EC 1.2.1.10). Catalysed by aldehyde dehydrogenase: eutE (ECUMN_2767); acetaldehyde dehydrogenase / alcohol dehydrogenase: adhE (ECUMN_1538); acetaldehyde dehydrogenase: mhpF (ECUMN_0394).

Lysine degradation, bacteria, L-lysine => succinate (module M00956, complete in this genome):
1. L-Lysine <=> Cadaverine. L-Lysine <=> Cadaverine + CO2 (R00462, EC 4.1.1.18). Catalysed by lysine decarboxylase: ldcC (ECUMN_0183), cadA (ECUMN_4665).
2. Cadaverine <=> 5-Aminopentanal. Cadaverine + 2-Oxoglutarate <=> 5-Aminopentanal + L-Glutamate (R12214, EC 2.6.1.82). Catalysed by putrescine aminotransferase: ygjG (ECUMN_3556).
3. 5-Aminopentanal <=> 5-Aminopentanoate. 5-Aminopentanal + NAD+ + H2O <=> 5-Aminopentanoate + NADH + H+ (R12215, EC 1.2.1.19). Catalysed by aminobutyraldehyde dehydrogenase: ydcW (ECUMN_1692).
4. 5-Aminopentanoate <=> 5-Oxopentanoate. 5-Aminopentanoate + 2-Oxoglutarate <=> 5-Oxopentanoate + L-Glutamate (R02274, EC 2.6.1.48). Catalysed by 4-aminobutyrate aminotransferase / (S)-3-amino-2-methylpropionate transaminase / 5-aminovalerate transaminase: gabT (ECUMN_2986).
5. 5-Oxopentanoate <=> Glutarate. 5-Oxopentanoate + NAD+ + H2O <=> Glutarate + NADH + H+ (R02401, EC 1.2.1.20). Catalysed by succinate-semialdehyde dehydrogenase / glutarate-semialdehyde dehydrogenase: gabD (ECUMN_2985).
6. Glutarate + 2-Oxoglutarate <=> (S)-2-Hydroxyglutarate + Succinate. Glutarate + 2-Oxoglutarate + Oxygen <=> (S)-2-Hydroxyglutarate + Succinate + CO2 (R12216, EC 1.14.11.64). Catalysed by glutarate dioxygenase: ygaT (ECUMN_2983).
7. (S)-2-Hydroxyglutarate <=> 2-Oxoglutarate. (S)-2-Hydroxyglutarate + Quinone <=> 2-Oxoglutarate + Hydroquinone (R12217, EC 1.1.5.13). Catalysed by (S)-2-hydroxyglutarate dehydrogenase: ygaF (ECUMN_2984).

Methylcitrate cycle (module M00982, complete in this genome):
1. Oxaloacetate + Propanoyl-CoA <=> 2-Methylcitrate. 2-Methylcitrate + CoA <=> Propanoyl-CoA + Oxaloacetate + H2O (R00931, EC 2.3.3.5). Catalysed by 2-methylcitrate synthase: prpC (ECUMN_0376).
2. 2-Methylcitrate <=> 2-Methyl-trans-aconitate. Reaction R11263. No gene is listed for this step.
3. 2-Methyl-trans-aconitate <=> (Z)-But-2-ene-1,2,3-tricarboxylate. Reaction R11264. No gene is listed for this step.
- Alternative to steps 2-3: 2-Methylcitrate <=> (Z)-But-2-ene-1,2,3-tricarboxylate. 2-Methylcitrate <=> (Z)-But-2-ene-1,2,3-tricarboxylate + H2O (R04424, EC 4.2.1.79). Catalysed by 2-methylcitrate dehydratase: prpD (ECUMN_0377).
4. (Z)-But-2-ene-1,2,3-tricarboxylate <=> (2S,3R)-3-Hydroxybutane-1,2,3-tricarboxylate. (2S,3R)-3-Hydroxybutane-1,2,3-tricarboxylate <=> (Z)-But-2-ene-1,2,3-tricarboxylate + H2O (R04425, EC 4.2.1.99). Catalysed by aconitate hydratase 2 / 2-methylisocitrate dehydratase: acnB (ECUMN_0115); aconitate hydratase A / 2-methylisocitrate dehydratase: acnA (ECUMN_1578).
5. (2S,3R)-3-Hydroxybutane-1,2,3-tricarboxylate <=> Succinate. (2S,3R)-3-Hydroxybutane-1,2,3-tricarboxylate <=> Pyruvate + Succinate (R00409, EC 4.1.3.30). Catalysed by isocitrate/methylisocitrate lyase: aceA (ECUMN_4541); methylisocitrate lyase: prpB (ECUMN_0375).
6. Succinate <=> Fumarate. Quinone + Succinate <=> Hydroquinone + Fumarate (R02164, EC 1.3.5.1). Catalysed by succinate dehydrogenase flavoprotein subunit: sdhA (ECUMN_0801); succinate dehydrogenase iron-sulfur subunit: sdhB (ECUMN_0802); succinate dehydrogenase cytochrome b subunit: sdhC (ECUMN_0799); succinate dehydrogenase membrane anchor subunit: sdhD (ECUMN_0800); succinate dehydrogenase flavoprotein subunit: frdA (ECUMN_4690); succinate dehydrogenase iron-sulfur subunit: frdB (ECUMN_4689); succinate dehydrogenase subunit C: frdC (ECUMN_4688); succinate dehydrogenase subunit D: frdD (ECUMN_4687).
7. Fumarate <=> (S)-Malate. (S)-Malate <=> Fumarate + H2O (R01082, EC 4.2.1.2). Catalysed by fumarate hydratase D: ydhZ (ECUMN_1964); fumarate hydratase, class I: ECUMN_0810, fumA (ECUMN_1901), fumB (ECUMN_4654); fumarate hydratase, class II: fumC (ECUMN_1900); fumarate hydratase E: yggD (ECUMN_3279).
8. (S)-Malate <=> Oxaloacetate. (S)-Malate + NAD+ <=> Oxaloacetate + NADH + H+ (R00342, EC 1.1.1.37). Catalysed by malate dehydrogenase: mdh (ECUMN_3710). Alternatively: (S)-Malate + Quinone <=> Oxaloacetate + Hydroquinone (R00361, EC 1.1.5.4). Catalysed by malate dehydrogenase (quinone): mqo (ECUMN_2546).

Homoprotocatechuate degradation, homoprotocatechuate => 2-oxohept-3-enedioate (module M00533, complete in this genome):
1. 3,4-Dihydroxyphenylacetate <=> 2-Hydroxy-5-carboxymethylmuconate semialdehyde. 3,4-Dihydroxyphenylacetate + Oxygen <=> 2-Hydroxy-5-carboxymethylmuconate semialdehyde (R03303, EC 1.13.11.15). Catalysed by 3,4-dihydroxyphenylacetate 2,3-dioxygenase: hpaD (ECUMN_4973).
2. 2-Hydroxy-5-carboxymethylmuconate semialdehyde <=> 5-Carboxymethyl-2-hydroxymuconate. 2-Hydroxy-5-carboxymethylmuconate semialdehyde + NAD+ + H2O <=> 5-Carboxymethyl-2-hydroxymuconate + NADH + H+ (R04418, EC 1.2.1.60). Catalysed by 5-carboxymethyl-2-hydroxymuconic-semialdehyde dehydrogenase: hpaE (ECUMN_4974).
3. 5-Carboxymethyl-2-hydroxymuconate <=> 5-Carboxy-2-oxohept-3-enedioate (R04379, EC 5.3.3.10). Catalysed by 5-carboxymethyl-2-hydroxymuconate isomerase: hpaF (ECUMN_4972).
4. 5-Carboxy-2-oxohept-3-enedioate <=> 2-Hydroxyhepta-2,4-dienedioate. 5-Carboxy-2-oxohept-3-enedioate <=> 2-Hydroxyhepta-2,4-dienedioate + CO2 (R04380, EC 4.1.1.68). Catalysed by 5-oxopent-3-ene-1,2,5-tricarboxylate decarboxylase / 2-hydroxyhepta-2,4-diene-1,7-dioate isomerase: hpaG (ECUMN_4975).
5. 2-Hydroxyhepta-2,4-dienedioate <=> 2-Oxohept-3-enedioate. 2-Oxohept-3-enedioate <=> 2-Hydroxyhepta-2,4-dienedioate (R04134, EC 5.3.3.-). Catalysed by 5-oxopent-3-ene-1,2,5-tricarboxylate decarboxylase / 2-hydroxyhepta-2,4-diene-1,7-dioate isomerase: hpaG.

Ascorbate degradation, ascorbate => D-xylulose-5P (module M00550, complete in this genome):
1. Ascorbate <=> L-Ascorbate 6-phosphate. Protein N(pi)-phospho-L-histidine + Ascorbate <=> Protein histidine + L-Ascorbate 6-phosphate (R07671, EC 2.7.1.194). Catalysed by ascorbate PTS system EIIA or EIIAB component: ulaC (ECUMN_4728); ascorbate PTS system EIIB component: ECUMN_1051, ulaB (ECUMN_4727); ascorbate PTS system EIIC component: ECUMN_1050, ulaA (ECUMN_4726).
2. L-Ascorbate 6-phosphate <=> 3-Dehydro-L-gulonate 6-phosphate. L-Ascorbate 6-phosphate + H2O <=> 3-Dehydro-L-gulonate 6-phosphate (R07677, EC 3.1.1.-). Catalysed by L-ascorbate 6-phosphate lactonase: ulaG (ECUMN_4725).
3. 3-Dehydro-L-gulonate 6-phosphate <=> L-Xylulose 5-phosphate. 3-Dehydro-L-gulonate 6-phosphate + H+ <=> L-Xylulose 5-phosphate + CO2 (R07125, EC 4.1.1.85). Catalysed by 3-dehydro-L-gulonate-6-phosphate decarboxylase: sgbH (ECUMN_4094), ulaD (ECUMN_4729).
4. L-Xylulose 5-phosphate <=> L-Ribulose 5-phosphate. L-Ribulose 5-phosphate <=> L-Xylulose 5-phosphate (R03244, EC 5.1.3.22). Catalysed by L-ribulose-5-phosphate 3-epimerase: sgbU (ECUMN_4095), ulaE (ECUMN_4730).
5. L-Ribulose 5-phosphate <=> D-Xylulose 5-phosphate (R05850, EC 5.1.3.4). Catalysed by L-ribulose-5-phosphate 4-epimerase: araD (ECUMN_0062), sgbE (ECUMN_4096), ulaF (ECUMN_4731).

Galacturonate degradation, bacteria, galacturonate => pyruvate + glyceraldehyde-3P (module M00631, complete in this genome):
1. D-Galacturonate <=> D-Tagaturonate (R01983, EC 5.3.1.12). Catalysed by glucuronate isomerase: uxaC (ECUMN_3576).
2. D-Tagaturonate <=> D-Altronate. D-Altronate + NAD+ <=> D-Tagaturonate + NADH + H+ (R02555, EC 1.1.1.58). Catalysed by tagaturonate reductase: uxaB (ECUMN_1789).
3. D-Altronate <=> 2-Dehydro-3-deoxy-D-gluconate. D-Altronate <=> 2-Dehydro-3-deoxy-D-gluconate + H2O (R01540, EC 4.2.1.7). Catalysed by altronate hydrolase: uxaA (ECUMN_3575).
4. 2-Dehydro-3-deoxy-D-gluconate <=> 2-Dehydro-3-deoxy-6-phospho-D-gluconate. ATP + 2-Dehydro-3-deoxy-D-gluconate <=> ADP + 2-Dehydro-3-deoxy-6-phospho-D-gluconate (R01541, EC 2.7.1.45). Catalysed by 2-dehydro-3-deoxygluconokinase: kdgK (ECUMN_4028).
5. 2-Dehydro-3-deoxy-6-phospho-D-gluconate <=> Pyruvate + D-Glyceraldehyde 3-phosphate. 2-Dehydro-3-deoxy-6-phospho-D-gluconate <=> D-Glyceraldehyde 3-phosphate + Pyruvate (R05605, EC 4.1.2.14). Catalysed by 2-dehydro-3-deoxyphosphogluconate aldolase / (4S)-4-hydroxy-2-oxoglutarate aldolase: eda (ECUMN_2147).

Formaldehyde assimilation, ribulose monophosphate pathway (module M00345, complete in this genome):
1. D-Ribulose 5-phosphate + Formaldehyde <=> D-arabino-Hex-3-ulose 6-phosphate (R05338, EC 4.1.2.43). Catalysed by 3-hexulose-6-phosphate synthase: ECUMN_2963.
2. D-arabino-Hex-3-ulose 6-phosphate <=> D-Fructose 6-phosphate (R05339, EC 5.3.1.27). Catalysed by 6-phospho-3-hexuloisomerase: ECUMN_2964.
3. D-Fructose 6-phosphate <=> D-Fructose 1,6-bisphosphate. ATP + D-Fructose 6-phosphate <=> ADP + D-Fructose 1,6-bisphosphate (R00756, EC 2.7.1.11). Catalysed by 6-phosphofructokinase 1: pfkA (ECUMN_4444); 6-phosphofructokinase 2: pfkB (ECUMN_2012).
4. D-Fructose 1,6-bisphosphate <=> D-Glyceraldehyde 3-phosphate. D-Fructose 1,6-bisphosphate <=> Glycerone phosphate + D-Glyceraldehyde 3-phosphate (R01068, EC 4.1.2.13). Catalysed by fructose-bisphosphate aldolase, class II: fbaA (ECUMN_3270); fructose-bisphosphate aldolase, class I: fbaB (ECUMN_2429).

Assimilatory sulfate reduction, sulfate => H2S (module M00176, complete in this genome):
1. Sulfate <=> Adenylyl sulfate. ATP + Sulfate <=> Diphosphate + Adenylyl sulfate (R00529, EC 2.7.7.4). Catalysed by sulfate adenylyltransferase subunit 1: cysN (ECUMN_3075); sulfate adenylyltransferase subunit 2: cysD (ECUMN_3076).
2. Adenylyl sulfate <=> 3'-Phosphoadenylyl sulfate. ATP + Adenylyl sulfate <=> ADP + 3'-Phosphoadenylyl sulfate (R00509, EC 2.7.1.25). Catalysed by adenylylsulfate kinase: cysC (ECUMN_3074).
3. 3'-Phosphoadenylyl sulfate <=> Sulfite. Thioredoxin + 3'-Phosphoadenylyl sulfate <=> Thioredoxin disulfide + Sulfite + Adenosine 3',5'-bisphosphate (R02021, EC 1.8.4.8). Catalysed by phosphoadenosine phosphosulfate reductase: cysH (ECUMN_3090).
4. Sulfite <=> Hydrogen sulfide. Hydrogen sulfide + 3 NADP+ + 3 H2O <=> Sulfite + 3 NADPH + 3 H+ (R00858, EC 1.8.1.2). Catalysed by sulfite reductase (NADPH) flavoprotein alpha-component: cysJ (ECUMN_3092); sulfite reductase (NADPH) hemoprotein beta-component: cysI (ECUMN_3091).

Dissimilatory nitrate reduction, nitrate => ammonia (module M00530, complete in this genome):
1. Nitrate => Nitrite. Nitrite + Acceptor + H2O <=> Nitrate + Reduced acceptor (R00798, EC 1.7.99.-). Catalysed by nitrate reductase / nitrite oxidoreductase, alpha subunit: narG (ECUMN_1523), narZ (ECUMN_1721); nitrate reductase / nitrite oxidoreductase, beta subunit: narH (ECUMN_1524), narY (ECUMN_1720); nitrate reductase gamma subunit: narI (ECUMN_1526), narV (ECUMN_1718); nitrate reductase (cytochrome): napA (ECUMN_2541); nitrate reductase (cytochrome), electron transfer subunit: napB (ECUMN_2538). Alternatively: Nitrate + Hydroquinone <=> Nitrite + Quinone + H2O (R09497, EC 1.7.5.1). Catalysed by nitrate reductase / nitrite oxidoreductase, alpha subunit: narG, narZ; nitrate reductase / nitrite oxidoreductase, beta subunit: narH, narY; nitrate reductase gamma subunit: narI, narV. Alternatively: 2 Ferrocytochrome + Nitrate <=> 2 Ferricytochrome + Nitrite + H2O (R03071, EC 1.9.6.1). Catalysed by nitrate reductase (cytochrome): napA.
2. Nitrite <=> Ammonia. Ammonia + 3 NAD+ + 2 H2O <=> Nitrite + 3 NADH + 3 H+ (R00787, EC 1.7.1.15). Catalysed by nitrite reductase (NADH) large subunit: nirB (ECUMN_3828); nitrite reductase (NADH) small subunit: nirD (ECUMN_3829). Alternatively: Ammonia + 2 H2O + 6 Ferricytochrome c <=> Nitrite + 6 Ferrocytochrome c + 6 H+ (R05712, EC 1.7.2.2). Catalysed by nitrite reductase (cytochrome c-552): nrfA (ECUMN_4606).

Phosphate acetyltransferase-acetate kinase pathway, acetyl-CoA => acetate (module M00579, complete in this genome):
1. Acetyl-CoA <=> Acetyl phosphate. Acetyl-CoA + Orthophosphate <=> CoA + Acetyl phosphate (R00230, EC 2.3.1.8). Catalysed by phosphate acetyltransferase: pta (ECUMN_2636).
2. Acetyl phosphate <=> Acetate. ATP + Acetate <=> ADP + Acetyl phosphate (R00315, EC 2.7.2.1). Catalysed by acetate kinase: ackA (ECUMN_2635).

Reductive pentose phosphate cycle (Calvin cycle) (module M00165, partly present):
1. CO2 + D-Ribulose 1,5-bisphosphate <=> 3-Phospho-D-glycerate. Reaction R00024. No gene is listed for this step.
2. 3-Phospho-D-glycerate <=> 3-Phospho-D-glyceroyl phosphate. ATP + 3-Phospho-D-glycerate <=> ADP + 3-Phospho-D-glyceroyl phosphate (R01512, EC 2.7.2.3). Catalysed by phosphoglycerate kinase: pgk (ECUMN_3271).
3. 3-Phospho-D-glyceroyl phosphate <=> D-Glyceraldehyde 3-phosphate. D-Glyceraldehyde 3-phosphate + Orthophosphate + NAD+ <=> 3-Phospho-D-glyceroyl phosphate + NADH + H+ (R01061, EC 1.2.1.12). Catalysed by glyceraldehyde 3-phosphate dehydrogenase (phosphorylating): gapC (ECUMN_1664), gapA (ECUMN_2068).
4. D-Glyceraldehyde 3-phosphate <=> Glycerone phosphate (R01015, EC 5.3.1.1). Catalysed by triosephosphate isomerase (TIM): tpiA (ECUMN_4447).
5. D-Glyceraldehyde 3-phosphate + Glycerone phosphate <=> D-Fructose 1,6-bisphosphate. Reaction R01068 (fbaA, fbaB), as in step 4 of module M00345.
6. D-Fructose 1,6-bisphosphate <=> D-Fructose 6-phosphate. D-Fructose 1,6-bisphosphate + H2O <=> D-Fructose 6-phosphate + Orthophosphate (R00762, EC 3.1.3.11). Catalysed by fructose-1,6-bisphosphatase II: yggF (ECUMN_3280), glpX (ECUMN_4453); fructose-1,6-bisphosphatase I: fbp (ECUMN_4765).
7. D-Fructose 6-phosphate + D-Glyceraldehyde 3-phosphate <=> D-Erythrose 4-phosphate + D-Xylulose 5-phosphate. Reaction R01067 (tktB, tktA), as in step 8 of module M00004.
8. D-Erythrose 4-phosphate + Glycerone phosphate <=> Sedoheptulose 1,7-bisphosphate. Sedoheptulose 1,7-bisphosphate <=> Glycerone phosphate + D-Erythrose 4-phosphate (R01829, EC 4.1.2.13). Catalysed by fructose-bisphosphate aldolase, class II: fbaA; fructose-bisphosphate aldolase, class I: fbaB.
9. From the product of step 7: D-Erythrose 4-phosphate + D-Fructose 6-phosphate <=> Sedoheptulose 7-phosphate + D-Glyceraldehyde 3-phosphate. Reaction R08575 (talB, talA), as in step 7 of module M00004.
10. From the product of step 8: Sedoheptulose 1,7-bisphosphate <=> Sedoheptulose 7-phosphate. Reaction R01845. No gene is listed for this step.
11. Sedoheptulose 7-phosphate + D-Glyceraldehyde 3-phosphate <=> D-Ribose 5-phosphate + D-Xylulose 5-phosphate. Reaction R01641 (tktB, tktA), as in step 6 of module M00004.
12. D-Ribose 5-phosphate <=> D-Ribulose 5-phosphate. Reaction R01056 (rpiA, ECUMN_4621), as in step 5 of module M00004.
13. From the product of step 11: D-Xylulose 5-phosphate <=> D-Ribulose 5-phosphate. Reaction R01529 (rpe), as in step 4 of module M00004.
14. D-Ribulose 5-phosphate <=> D-Ribulose 1,5-bisphosphate. ATP + D-Ribulose 5-phosphate <=> ADP + D-Ribulose 1,5-bisphosphate (R01523, EC 2.7.1.19). Catalysed by phosphoribulokinase: prkB (ECUMN_3817).

Reductive citrate cycle (Arnon-Buchanan cycle) (module M00173, partly present):
1. Acetyl-CoA <=> Pyruvate. 2 Reduced ferredoxin + Acetyl-CoA + CO2 + 2 H+ <=> 2 Oxidized ferredoxin + Pyruvate + CoA (R01196, EC 1.2.7.1). Catalysed by pyruvate-ferredoxin/flavodoxin oxidoreductase: ydbK (ECUMN_1644). Alternatively: Pyruvate + CoA + Oxidized flavodoxin <=> Acetyl-CoA + CO2 + Reduced flavodoxin (R10866, EC 1.2.8.1). Catalysed by pyruvate-ferredoxin/flavodoxin oxidoreductase: ydbK.
2. Pyruvate <=> Phosphoenolpyruvate. ATP + Pyruvate + H2O <=> AMP + Phosphoenolpyruvate + Orthophosphate (R00199, EC 2.7.9.2). Catalysed by pyruvate, water dikinase: pps (ECUMN_1992).
3. Phosphoenolpyruvate <=> Oxaloacetate. Orthophosphate + Oxaloacetate <=> H2O + Phosphoenolpyruvate + CO2 (R00345, EC 4.1.1.31). Catalysed by phosphoenolpyruvate carboxylase: ppc (ECUMN_4487).
4. Oxaloacetate <=> (S)-Malate. Reaction R00342 (mdh), as in step 8 of module M00982.
5. (S)-Malate <=> Fumarate. Reaction R01082 (ydhZ, ECUMN_0810, fumA, fumB, fumC, yggD), as in step 7 of module M00982.
6. Fumarate <=> Succinate. Reaction R02164 (sdhA, sdhB, sdhC, sdhD, frdA, frdB, frdC, frdD), as in step 6 of module M00982.
7. Succinate <=> Succinyl-CoA. ATP + Succinate + CoA <=> ADP + Orthophosphate + Succinyl-CoA (R00405, EC 6.2.1.5). Catalysed by succinyl-CoA synthetase alpha subunit: sucD (ECUMN_0806); succinyl-CoA synthetase beta subunit: sucC (ECUMN_0805).
8. Succinyl-CoA <=> 2-Oxoglutarate. Reaction R01197. No gene is listed for this step.
9. 2-Oxoglutarate <=> Isocitrate. Isocitrate + NADP+ <=> 2-Oxoglutarate + CO2 + NADPH + H+ (R00267, EC 1.1.1.42). Catalysed by isocitrate dehydrogenase: icd (ECUMN_1380).
10. Isocitrate <=> cis-Aconitate. Isocitrate <=> cis-Aconitate + H2O (R01900, EC 4.2.1.3). Catalysed by aconitate hydratase 2 / 2-methylisocitrate dehydratase: acnB; aconitate hydratase A / 2-methylisocitrate dehydratase: acnA.
11. cis-Aconitate <=> Citrate. Citrate <=> cis-Aconitate + H2O (R01325, EC 4.2.1.3). Catalysed by aconitate hydratase 2 / 2-methylisocitrate dehydratase: acnB; aconitate hydratase A / 2-methylisocitrate dehydratase: acnA.
12. Citrate <=> (3S)-Citryl-CoA. Reaction R01322. No gene is listed for this step.
13. (3S)-Citryl-CoA <=> Oxaloacetate + Acetyl-CoA. Reaction R00354. No gene is listed for this step.

Methylaspartate cycle (module M00740, partly present):
1. Oxaloacetate + Acetyl-CoA <=> Citrate. Citrate + CoA <=> Acetyl-CoA + H2O + Oxaloacetate (R00351, EC 2.3.3.1, 2.3.3.5). Catalysed by citrate synthase: gltA (ECUMN_0798); 2-methylcitrate synthase: prpC.
2. Citrate <=> cis-Aconitate. Reaction R01325 (acnB, acnA), as in step 11 of module M00173.
3. cis-Aconitate <=> Isocitrate. Reaction R01900 (acnB, acnA), as in step 10 of module M00173.
4. Isocitrate <=> Oxalosuccinate. Isocitrate + NADP+ <=> Oxalosuccinate + NADPH + H+ (R01899, EC 1.1.1.42). Catalysed by isocitrate dehydrogenase: icd.
5. Oxalosuccinate <=> 2-Oxoglutarate. Oxalosuccinate <=> 2-Oxoglutarate + CO2 (R00268, EC 1.1.1.42). Catalysed by isocitrate dehydrogenase: icd.
6. 2-Oxoglutarate <=> L-Glutamate. L-Glutamate + NADP+ + H2O <=> 2-Oxoglutarate + Ammonia + NADPH + H+ (R00248, EC 1.4.1.13, 1.4.1.4). Catalysed by glutamate dehydrogenase (NADP+): gdhA (ECUMN_2049); glutamate synthase (NADPH) large chain: gltB (ECUMN_3692); glutamate synthase (NADPH) small chain: gltD (ECUMN_3693).
7. L-Glutamate <=> L-threo-3-Methylaspartate. L-threo-3-Methylaspartate <=> L-Glutamate (R00262, EC 5.4.99.1). Catalysed by methylaspartate mutase sigma subunit: ECUMN_0817; methylaspartate mutase epsilon subunit: ECUMN_0815.
8. L-threo-3-Methylaspartate <=> Mesaconate. L-threo-3-Methylaspartate <=> Mesaconate + Ammonia (R03696, EC 4.3.1.2). Catalysed by methylaspartate ammonia-lyase: ECUMN_0814.
9. Mesaconate <=> 2-Methylfumaryl-CoA. Reaction R10904. No gene is listed for this step.
10. 2-Methylfumaryl-CoA <=> L-erythro-3-Methylmalyl-CoA. Reaction R05076. No gene is listed for this step.
11. L-erythro-3-Methylmalyl-CoA <=> Glyoxylate. Reaction R00934. No gene is listed for this step.
12. Glyoxylate + Acetyl-CoA <=> L-Malyl-CoA. Reaction R00473. No gene is listed for this step.
13. L-Malyl-CoA <=> (S)-Malate. Reaction R10612. No gene is listed for this step.
14. (S)-Malate <=> Oxaloacetate. Reaction R00342 (mdh), as in step 8 of module M00982.

Lysine degradation, bacteria, L-lysine => glutarate => succinate/acetyl-CoA (module M00957, partly present):
1. L-Lysine <=> 5-Aminopentanamide. Reaction R00449. No gene is listed for this step.
2. 5-Aminopentanamide <=> 5-Aminopentanoate. Reaction R02273. No gene is listed for this step.
3. 5-Aminopentanoate <=> 5-Oxopentanoate. Reaction R02274 (gabT), as in step 4 of module M00956.
4. 5-Oxopentanoate <=> Glutarate. Reaction R02401 (gabD), as in step 5 of module M00956.
5. Glutarate + 2-Oxoglutarate <=> (S)-2-Hydroxyglutarate + Succinate. Reaction R12216 (ygaT), as in step 6 of module M00956.
6. (S)-2-Hydroxyglutarate <=> 2-Oxoglutarate. Reaction R12217 (ygaF), as in step 7 of module M00956.
7. From the product of step 4: Glutarate <=> Glutaryl-CoA. Reaction R13035. No gene is listed for this step.
8. Glutaryl-CoA <=> Crotonoyl-CoA. Reaction R02488. No gene is listed for this step.
9. Crotonoyl-CoA <=> (S)-3-Hydroxybutanoyl-CoA. (S)-3-Hydroxybutanoyl-CoA <=> Crotonoyl-CoA + H2O (R03026, EC 4.2.1.17). Catalysed by 3-hydroxyacyl-CoA dehydrogenase / enoyl-CoA hydratase / 3-hydroxybutyryl-CoA epimerase: yfcX (ECUMN_2680); 3-hydroxyacyl-CoA dehydrogenase / enoyl-CoA hydratase / 3-hydroxybutyryl-CoA epimerase / enoyl-CoA isomerase: fadB (ECUMN_4370).
10. (S)-3-Hydroxybutanoyl-CoA <=> Acetoacetyl-CoA. (S)-3-Hydroxybutanoyl-CoA + NAD+ <=> Acetoacetyl-CoA + NADH + H+ (R01975, EC 1.1.1.35). Catalysed by 3-hydroxyacyl-CoA dehydrogenase / enoyl-CoA hydratase / 3-hydroxybutyryl-CoA epimerase: yfcX; 3-hydroxyacyl-CoA dehydrogenase / enoyl-CoA hydratase / 3-hydroxybutyryl-CoA epimerase / enoyl-CoA isomerase: fadB.
11. Acetoacetyl-CoA <=> Acetyl-CoA. 2 Acetyl-CoA <=> CoA + Acetoacetyl-CoA (R00238, EC 2.3.1.16, 2.3.1.9). Catalysed by acetyl-CoA C-acetyltransferase: atoB (ECUMN_2562), yqeF (ECUMN_3172); acetyl-CoA acyltransferase: yfcY (ECUMN_2681), fadA (ECUMN_4369).

Further reactions:
- Acetyl-CoA <=> Malonyl-CoA. ATP + Acetyl-CoA + HCO3- <=> ADP + Orthophosphate + Malonyl-CoA (R00742, EC 6.4.1.2). Catalysed by acetyl-CoA carboxylase, biotin carboxylase subunit: accC (ECUMN_3730); acetyl-CoA carboxylase carboxyl transferase subunit alpha: accA (ECUMN_0182); acetyl-CoA carboxylase carboxyl transferase subunit beta: accD (ECUMN_2656); acetyl-CoA carboxylase biotin carboxyl carrier protein: accB (ECUMN_3729).
- 3-Hydroxypropionyl-CoA <=> Propenoyl-CoA. 3-Hydroxypropionyl-CoA <=> Propenoyl-CoA + H2O (R03045, EC 4.2.1.17). Catalysed by 3-hydroxyacyl-CoA dehydrogenase / enoyl-CoA hydratase / 3-hydroxybutyryl-CoA epimerase: yfcX; 3-hydroxyacyl-CoA dehydrogenase / enoyl-CoA hydratase / 3-hydroxybutyryl-CoA epimerase / enoyl-CoA isomerase: fadB.
- Propenoyl-CoA <=> Propanoyl-CoA. Propanoyl-CoA + NADP+ <=> Propenoyl-CoA + NADPH + H+ (R00919, EC 1.3.1.-). Catalysed by acrylyl-CoA reductase (NADPH): yhdH (ECUMN_3727).
- (R)-Methylmalonyl-CoA <=> Succinyl-CoA (R00833, EC 5.4.99.2). Catalysed by methylmalonyl-CoA mutase: yliK (ECUMN_3261).
- L-Lysine <=> D-Lysine (R00460, EC 5.1.1.10). Catalysed by amino-acid racemase: ECUMN_3168.
- 2-Oxoadipate <=> (R)-2-Hydroxyglutarate. 2-Oxoadipate + Oxygen <=> (R)-2-Hydroxyglutarate + CO2 (R13011, EC 1.13.11.93). Catalysed by 2-oxoadipate dioxygenase/decarboxylase: ydcJ (ECUMN_1670).
- (R)-2-Hydroxyglutarate <=> 2-Oxoglutarate (R13036, EC 1.1.-.-). Catalysed by (R)-2-hydroxyglutarate dehydrogenase: ydiJ (ECUMN_1976).
- Glycine <=> L-Serine. 5,10-Methylenetetrahydrofolate + Glycine + H2O <=> Tetrahydrofolate + L-Serine (R00945, EC 2.1.2.1). Catalysed by glycine hydroxymethyltransferase: glyA (ECUMN_2871).
- Hydroxypyruvate <=> D-Glycerate. D-Glycerate + NAD+ <=> Hydroxypyruvate + NADH + H+ (R01388, EC 1.1.1.81). Catalysed by glyoxylate/hydroxypyruvate/2-ketogluconate reductase: tiaE (ECUMN_4065); glyoxylate/hydroxypyruvate reductase: ycdW (ECUMN_1207).
- D-Glycerate <=> 2-Phospho-D-glycerate. D-Glycerate + ATP <=> 2-Phospho-D-glycerate + ADP (R08572, EC 2.7.1.165). Catalysed by glycerate 2-kinase: glxK (ECUMN_0554), garK (ECUMN_3606).
- 2-Phospho-D-glycerate <=> Phosphoenolpyruvate. 2-Phospho-D-glycerate <=> Phosphoenolpyruvate + H2O (R00658, EC 4.2.1.11). Catalysed by enolase 1/2/3: eno (ECUMN_3110).
- 5-Carboxy-2-pentenoyl-CoA <=> (3S)-3-Hydroxyadipyl-CoA. 5-Carboxy-2-pentenoyl-CoA + H2O <=> (3S)-3-Hydroxyadipyl-CoA (R06942, EC 4.2.1.17). Catalysed by 3-hydroxyacyl-CoA dehydrogenase / enoyl-CoA hydratase / 3-hydroxybutyryl-CoA epimerase: yfcX; 3-hydroxyacyl-CoA dehydrogenase / enoyl-CoA hydratase / 3-hydroxybutyryl-CoA epimerase / enoyl-CoA isomerase: fadB.
- (3S)-3-Hydroxyadipyl-CoA <=> 3-Oxoadipyl-CoA. (3S)-3-Hydroxyadipyl-CoA + NAD+ <=> 3-Oxoadipyl-CoA + NADH + H+ (R06941, EC 1.1.1.35). Catalysed by 3-hydroxyacyl-CoA dehydrogenase / enoyl-CoA hydratase / 3-hydroxybutyryl-CoA epimerase: yfcX; 3-hydroxyacyl-CoA dehydrogenase / enoyl-CoA hydratase / 3-hydroxybutyryl-CoA epimerase / enoyl-CoA isomerase: fadB.
- 3-Oxoadipyl-CoA <=> Succinyl-CoA. Succinyl-CoA + Acetyl-CoA <=> CoA + 3-Oxoadipyl-CoA (R00829, EC 2.3.1.16). Catalysed by acetyl-CoA acyltransferase: yfcY, fadA.
- Acetate <=> Acetyl-CoA. ATP + Acetate + CoA <=> AMP + Diphosphate + Acetyl-CoA (R00235, EC 6.2.1.1). Catalysed by acetyl-CoA synthetase: acs (ECUMN_4605).
- CO2 <=> Formate. CO2 + Hydrogen <=> Formate (R12754, EC 1.17.98.5). Catalysed by formate dehydrogenase (hydrogenase) / hydrogen-dependent carbon dioxide reductase: fdhF (ECUMN_4615).
- 10-Formyltetrahydrofolate <=> 5,10-Methenyltetrahydrofolate. 5,10-Methenyltetrahydrofolate + H2O <=> 10-Formyltetrahydrofolate + H+ (R01655, EC 3.5.4.9). Catalysed by methylenetetrahydrofolate dehydrogenase (NADP+) / methenyltetrahydrofolate cyclohydrolase: folD (ECUMN_0569).
- 5,10-Methenyltetrahydrofolate <=> 5,10-Methylenetetrahydrofolate. 5,10-Methylenetetrahydrofolate + NADP+ <=> 5,10-Methenyltetrahydrofolate + NADPH (R01220, EC 1.5.1.5). Catalysed by methylenetetrahydrofolate dehydrogenase (NADP+) / methenyltetrahydrofolate cyclohydrolase: folD.
- 5,10-Methylenetetrahydrofolate <=> 5-Methyltetrahydrofolate. 5-Methyltetrahydrofolate + NAD+ <=> 5,10-Methylenetetrahydrofolate + NADH + H+ (R07168, EC 1.5.1.54). Catalysed by methylenetetrahydrofolate reductase (NADH): metF (ECUMN_4473).
- (2R)-3-Sulfolactate <=> 3-Sulfopyruvate. (2R)-3-Sulfolactate + NAD+ <=> 3-Sulfopyruvate + NADH + H+ (R07136, EC 1.1.1.37). Catalysed by malate dehydrogenase: mdh.
- D-Galactonate <=> 2-Dehydro-3-deoxy-D-galactonate. D-Galactonate <=> 2-Dehydro-3-deoxy-D-galactonate + H2O (R03033, EC 4.2.1.6). Catalysed by galactonate dehydratase: dgoD (ECUMN_4223).
- L-Aspartate <=> 4-Phospho-L-aspartate. ATP + L-Aspartate <=> ADP + 4-Phospho-L-aspartate (R00480, EC 2.7.2.4). Catalysed by aspartate kinase: lysC (ECUMN_4557); bifunctional aspartokinase / homoserine dehydrogenase 1: thrA (ECUMN_0002); bifunctional aspartokinase / homoserine dehydrogenase 2: metL (ECUMN_4470).
- 4-Phospho-L-aspartate <=> L-Aspartate 4-semialdehyde. L-Aspartate 4-semialdehyde + Orthophosphate + NADP+ <=> 4-Phospho-L-aspartate + NADPH + H+ (R02291, EC 1.2.1.11). Catalysed by aspartate-semialdehyde dehydrogenase: asd (ECUMN_3897).
- 6-Phospho-D-gluconate <=> 2-Dehydro-3-deoxy-6-phospho-D-gluconate. 6-Phospho-D-gluconate <=> 2-Dehydro-3-deoxy-6-phospho-D-gluconate + H2O (R02036, EC 4.2.1.12). Catalysed by phosphogluconate dehydratase: edd (ECUMN_2148).
- Oxaloacetate <=> Phosphoenolpyruvate. ATP + Oxaloacetate <=> ADP + Phosphoenolpyruvate + CO2 (R00341, EC 4.1.1.49). Catalysed by phosphoenolpyruvate carboxykinase (ATP): pck (ECUMN_3862).
- (S)-Malate <=> Pyruvate + CO2. (S)-Malate + NADP+ <=> Pyruvate + CO2 + NADPH + H+ (R00216, EC 1.1.1.40). Catalysed by malate dehydrogenase (oxaloacetate-decarboxylating)(NADP+): maeB (ECUMN_2775).
- Acetaldehyde <=> Acetate. Acetaldehyde + NADP+ + H2O <=> Acetate + NADPH + H+ (R00711, EC 1.2.1.-). Catalysed by aldehyde dehydrogenase: aldB (ECUMN_4103).
- Ethylene glycol <=> Glycolaldehyde. Ethylene glycol + NAD+ <=> Glycolaldehyde + NADH + H+ (R01781, EC 1.1.1.77). Catalysed by lactaldehyde reductase: fucO (ECUMN_3128).
- Glycolaldehyde <=> Glycolate. Glycolaldehyde + NAD+ + H2O <=> Glycolate + NADH + H+ (R01333, EC 1.2.1.21). Catalysed by lactaldehyde dehydrogenase / glycolaldehyde dehydrogenase: aldA (ECUMN_1663).
- Glycolate <=> Glyoxylate. Glycolate + NADP+ <=> Glyoxylate + NADPH + H+ (R00465, EC 1.1.1.79). Catalysed by glyoxylate/hydroxypyruvate/2-ketogluconate reductase: tiaE; glyoxylate/hydroxypyruvate reductase: ycdW.
- Glycolate <=> Glyoxylate. Glycolate + Oxygen <=> Glyoxylate + Hydrogen peroxide (R00475, EC 1.1.3.15). Catalysed by glycolate dehydrogenase FAD-linked subunit: glcD (ECUMN_3455); glycolate dehydrogenase FAD-binding subunit: glcE (ECUMN_3454); glycolate dehydrogenase iron-sulfur subunit: glcF (ECUMN_3453).
- Glycolate <=> Glyoxylate. Glycolate + Acceptor <=> Glyoxylate + Reduced acceptor (R00476, EC 1.1.99.14). Catalysed by glycolate dehydrogenase FAD-linked subunit: glcD; glycolate dehydrogenase FAD-binding subunit: glcE; glycolate dehydrogenase iron-sulfur subunit: glcF.
- Succinate + 2-Hydroxy-2,4-pentadienoate <=> 2-Hydroxy-6-oxonona-2,4-diene-1,9-dioate. 2-Hydroxy-2,4-pentadienoate + Succinate <=> 2-Hydroxy-6-oxonona-2,4-diene-1,9-dioate + H2O (R02603, EC 3.7.1.14). Catalysed by 2-hydroxy-6-oxonona-2,4-dienedioate hydrolase: mhpC.
- (S)-Malate <=> Glyoxylate. (S)-Malate + CoA <=> Acetyl-CoA + H2O + Glyoxylate (R00472, EC 2.3.3.9). Catalysed by malate synthase: glcB (ECUMN_3451), aceB (ECUMN_4540).
- Pyruvate <=> Phosphoenolpyruvate. ATP + Pyruvate <=> ADP + Phosphoenolpyruvate (R00200, EC 2.7.1.40). Catalysed by pyruvate kinase: pykF (ECUMN_1965), pykA (ECUMN_2152).
- Pyruvate <=> Acetyl-CoA. Pyruvate + CoA + NAD+ <=> Acetyl-CoA + CO2 + NADH + H+ (R00209, EC 1.2.1.104). Catalysed by pyruvate dehydrogenase E1 component: aceE (ECUMN_0111); dihydrolipoyl dehydrogenase: lpd (ECUMN_0113); pyruvate dehydrogenase E2 component (dihydrolipoyllysine-residue acetyltransferase): aceF (ECUMN_0112).
- Pyruvate <=> Acetyl-CoA. Acetyl-CoA + Formate <=> CoA + Pyruvate (R00212, EC 2.3.1.54). Catalysed by formate C-acetyltransferase: pflB (ECUMN_1096), tdcE (ECUMN_3598).
